One subsystem of P1_D10 (Mvgnu/glyclact), a genome-scale metabolic model of an organism or community that the file does not name: 3 reactions and 1 gene.
The model file names no subsystems; reactions are grouped by the subsystem or pathway that their identifiers have in BiGG, VMH, KEGG or MetaCyc, so a group may be only a fragment of its pathway.

1. D Amino acid dehydrogenase  D met
   FAD + H2O + D-Methionine -> 2-keto-4-methylthiobutyrate + FADH2 + Ammonium  (cytosol)

2. D Amino acid dehydrogenase  pro D
   FAD + D-Proline -> 1-Pyrroline-2-carboxylate + FADH2  (cytosol)

3. Delta1 piperideine 2 carboxylate reductase
   1-Pyrroline-2-carboxylate + 2 H+ + NADPH -> NADP+ + L-Proline  (cytosol)
   Genes: AAFPMBHG_00092

Subsystem: Alternate Carbon and Nitrogen source, D Amino acids Metabolism